Pathway: Cationic antimicrobial peptide (CAMP) resistance - Wolbachia endosymbiont of Anopheles demeilloni
KEGG pathway wep01503
Organism: Wolbachia endosymbiont of Anopheles demeilloni (Prokaryotes > Bacteria > Alphaproteobacteria > Wolbachia)
Projected from a reference pathway through KEGG orthologs, so not all of it need apply to this organism.
Class: Human Diseases > Drug resistance: antimicrobial

Genes:
- JSQ73_005145: DegQ family serine endoprotease [K04771; EC 3.4.21.107]
- JSQ73_003300: TolC family protein [K12340]
